Biosynthesis of nucleotide sugars - Cutibacterium acnes TypeIA2 P.acn31
KEGG pathway pax01250
Organism: Cutibacterium acnes TypeIA2 P.acn31 (Prokaryotes > Bacteria > Actinomycetota > Cutibacterium)
Genes are placed on KEGG's reference pathway by orthology. The organism may not use every step.
Class: Pathway map

UDP-MurNAc biosynthesis, Fru-6P => UDP-MurNAc (module M00995, complete in this genome)
1) D-Fructose 6-phosphate => D-Glucosamine 6-phosphate. L-Glutamine + D-Fructose 6-phosphate <=> L-Glutamate + D-Glucosamine 6-phosphate (R00768, EC 2.6.1.16). Catalysed by glutamine---fructose-6-phosphate transaminase (isomerizing): TIA2EST36_08790.
2) D-Glucosamine 6-phosphate => alpha-D-Glucosamine 1-phosphate. alpha-D-Glucosamine 1-phosphate <=> D-Glucosamine 6-phosphate (R02060, EC 5.4.2.10). Catalysed by phosphoglucosamine mutase: TIA2EST36_08820.
3) alpha-D-Glucosamine 1-phosphate => N-Acetyl-alpha-D-glucosamine 1-phosphate. Acetyl-CoA + alpha-D-Glucosamine 1-phosphate <=> CoA + N-Acetyl-alpha-D-glucosamine 1-phosphate (R05332, EC 2.3.1.157). Catalysed by bifunctional UDP-N-acetylglucosamine pyrophosphorylase / glucosamine-1-phosphate N-acetyltransferase: TIA2EST36_02625.
4) N-Acetyl-alpha-D-glucosamine 1-phosphate => UDP-N-acetyl-alpha-D-glucosamine. UTP + N-Acetyl-alpha-D-glucosamine 1-phosphate <=> Diphosphate + UDP-N-acetyl-alpha-D-glucosamine (R00416, EC 2.7.7.23). Catalysed by UDP-N-acetylglucosamine/UDP-N-acetylgalactosamine diphosphorylase: TIA2EST36_04565; bifunctional UDP-N-acetylglucosamine pyrophosphorylase / glucosamine-1-phosphate N-acetyltransferase: TIA2EST36_02625.
5) UDP-N-acetyl-alpha-D-glucosamine => UDP-N-acetyl-3-(1-carboxyvinyl)-D-glucosamine. Phosphoenolpyruvate + UDP-N-acetyl-alpha-D-glucosamine <=> UDP-N-acetyl-3-(1-carboxyvinyl)-D-glucosamine + Orthophosphate (R00660, EC 2.5.1.7). Catalysed by UDP-N-acetylglucosamine 1-carboxyvinyltransferase: TIA2EST36_06075.
6) UDP-N-acetyl-3-(1-carboxyvinyl)-D-glucosamine => UDP-N-acetylmuramate. UDP-N-acetylmuramate + NAD+ <=> UDP-N-acetyl-3-(1-carboxyvinyl)-D-glucosamine + NADH + H+ (R03191, EC 1.3.1.98). Catalysed by UDP-N-acetylmuramate dehydrogenase: murB (TIA2EST36_09240). Alternatively: UDP-N-acetylmuramate + NADP+ <=> UDP-N-acetyl-3-(1-carboxyvinyl)-D-glucosamine + NADPH + H+ (R03192, EC 1.3.1.98). Catalysed by UDP-N-acetylmuramate dehydrogenase: murB.

UDP-Glc biosynthesis, Glc => UDP-Glc (module M00549, complete in this genome)
1) alpha-D-Glucose => alpha-D-Glucose 6-phosphate. ATP + alpha-D-Glucose <=> ADP + alpha-D-Glucose 6-phosphate (R01786, EC 2.7.1.2). Catalysed by glucokinase: TIA2EST36_03625. Alternatively: Polyphosphate + alpha-D-Glucose <=> Polyphosphate + alpha-D-Glucose 6-phosphate (R02189, EC 2.7.1.63). Catalysed by polyphosphate glucokinase: TIA2EST36_10330.
2) alpha-D-Glucose 6-phosphate => D-Glucose 1-phosphate. D-Glucose 1-phosphate <=> alpha-D-Glucose 6-phosphate (R00959, EC 5.4.2.2). Catalysed by phosphoglucomutase: TIA2EST36_05460.
3) D-Glucose 1-phosphate => UDP-glucose. UTP + D-Glucose 1-phosphate <=> Diphosphate + UDP-glucose (R00289, EC 2.7.7.9). Catalysed by UTP--glucose-1-phosphate uridylyltransferase: TIA2EST36_02410.

GDP-Man biosynthesis, Fru-6P => GDP-Man (module M01000, complete in this genome)
1) D-Fructose 6-phosphate <=> D-Mannose 6-phosphate. D-Mannose 6-phosphate <=> D-Fructose 6-phosphate (R00772, EC 5.3.1.8). Catalysed by mannose-6-phosphate isomerase: TIA2EST36_00050, TIA2EST36_02205.
2) D-Mannose 6-phosphate <=> D-Mannose 1-phosphate (R01818, EC 5.4.2.8). Catalysed by phosphomannomutase: TIA2EST36_08445.
3) D-Mannose 1-phosphate => GDP-mannose. GTP + D-Mannose 1-phosphate <=> Diphosphate + GDP-mannose (R00885, EC 2.7.7.13). Catalysed by mannose-1-phosphate guanylyltransferase: TIA2EST36_08305.

Further reactions
* D-Glucose 1-phosphate => dTDP-glucose. dTTP + D-Glucose 1-phosphate <=> Diphosphate + dTDP-glucose (R02328, EC 2.7.7.24). Catalysed by glucose-1-phosphate thymidylyltransferase: TIA2EST36_11195.
* UDP-2-acetamido-3-amino-2,3-dideoxy-alpha-D-glucuronate => UDP-2,3-diacetamido-2,3-dideoxy-alpha-D-glucuronate. Acetyl-CoA + UDP-2-acetamido-3-amino-2,3-dideoxy-alpha-D-glucuronate <=> CoA + UDP-2,3-diacetamido-2,3-dideoxy-alpha-D-glucuronate (R10100, EC 2.3.1.201). Catalysed by UDP-2-acetamido-3-amino-2,3-dideoxy-glucuronate N-acetyltransferase: TIA2EST36_00690.
* N-Acetyl-alpha-D-galactosamine 1-phosphate => UDP-N-acetyl-D-galactosamine. UTP + N-Acetyl-alpha-D-galactosamine 1-phosphate <=> Diphosphate + UDP-N-acetyl-D-galactosamine (R10183, EC 2.7.7.83). Catalysed by UDP-N-acetylglucosamine/UDP-N-acetylgalactosamine diphosphorylase: TIA2EST36_04565.
* UDP-glucose => UDP-glucuronate. UDP-glucose + H2O + 2 NAD+ <=> UDP-glucuronate + 2 NADH + 2 H+ (R00286, EC 1.1.1.22). Catalysed by UDPglucose 6-dehydrogenase: TIA2EST36_02950.
* alpha-D-Galactose => alpha-D-Galactose 1-phosphate. ATP + alpha-D-Galactose <=> ADP + alpha-D-Galactose 1-phosphate (R01092, EC 2.7.1.6). Catalysed by galactokinase: TIA2EST36_10690, TIA2EST36_11190.
* UDP-N-acetyl-alpha-D-glucosamine <=> UDP-N-acetyl-D-mannosamine (R00420, EC 5.1.3.14). Catalysed by UDP-N-acetylglucosamine 2-epimerase (non-hydrolysing): TIA2EST36_00760.
* UDP-glucose <=> UDP-alpha-D-galactose (R00291, EC 5.1.3.2). Catalysed by UDP-glucose 4-epimerase: TIA2EST36_00340.
* D-Glucose 1-phosphate => ADP-glucose. ATP + D-Glucose 1-phosphate <=> Diphosphate + ADP-glucose (R00948, EC 2.7.7.27). Catalysed by glucose-1-phosphate adenylyltransferase: glgC (TIA2EST36_03205).
* alpha-D-Glucose 6-phosphate <=> D-Fructose 6-phosphate (R13199, EC 5.3.1.9). Catalysed by glucose-6-phosphate isomerase: pgi (TIA2EST36_10380).

Modules complete in this genome
* UDP-Glc biosynthesis, Glc => UDP-Glc (M00549)
* UDP-GlcNAc biosynthesis, prokaryotes, Fru-6P => UDP-GlcNAc (M00909)
* UDP-MurNAc biosynthesis, Fru-6P => UDP-MurNAc (M00995)
* GDP-Man biosynthesis, Fru-6P => GDP-Man (M01000)
